. (ModelSEED/MicrobiomeNotebooks): Pyruvate metabolism
Organism: Alistipes finegoldii DSM 17242
9 reactions and 7 genes.
The model file names no subsystems; reactions are grouped by the subsystem or pathway that their identifiers have in BiGG, VMH, KEGG or MetaCyc, so a group may be only a fragment of its pathway.

reaction | equation | compartment | EC | gene rule | PMID
(S)-Malate:NADP+ oxidoreductase(oxaloacetate-decarboxylating) | NADP + L-Malate => NADPH + CO2 + Pyruvate | cytosol | 1.1.1.40 | LHJMMB_12500 | -
ATP:pyruvate,water phosphotransferase | H2O + ATP + Pyruvate => Phosphate + AMP + Phosphoenolpyruvate + 3 H+ | cytosol | 2.7.9.2 | LHJMMB_09875 | -
(R)-Lactate:NAD+ oxidoreductase | NAD + D-Lactate <=> NADH + Pyruvate + H+ | cytosol | 1.1.1.28 | LHJMMB_16150 | -
ATP:pyruvate,phosphate phosphotransferase | ATP + Phosphate + Pyruvate => PPi + AMP + Phosphoenolpyruvate + 2 H+ | cytosol | 2.7.9.1 | LHJMMB_01210 | -
Acetyl-CoA:formate C-acetyltransferase | CoA + Pyruvate => Acetyl-CoA + Formate | cytosol | 2.3.1.54 | LHJMMB_05900 | -
(R)-S-Lactoylglutathione hydrolase | H2O + (R)-S-Lactoylglutathione => GSH + H+ + D-Lactate | cytosol | 3.1.2.6 | LHJMMB_08035 | -
(R)-S-Lactoylglutathione methylglyoxal-lyase (isomerizing) | (R)-S-Lactoylglutathione <=> GSH + 2-Oxopropanal | cytosol | 4.4.1.5 | LHJMMB_09805 | -
lactate racemase | D-Lactate => L-Lactate | cytosol | 5.1.2.1 | - | -
(R)-Lactate:ferricytochrome-c 2-oxidoreductase | 2 Cytochrome c3+ + D-Lactate => Pyruvate + 2 H+ + 2 Cytochrome c2+ | cytosol | 1.1.2.4 | - | -

Genes: LHJMMB_09875, LHJMMB_16150, LHJMMB_01210, LHJMMB_12500, LHJMMB_08035, LHJMMB_05900, LHJMMB_09805